De Novo Triacylglycerol Biosynthesis TG(a-25:0/12:0/a-13:0) (SMP0038777, PW039681)

Organism: Homo sapiens
Category: Metabolite Pathway / Metabolic

Description:
A triglyceride (TG, triacylglycerol, TAG, or triacylglyceride) is an ester derived from glycerol and three fatty acids. Triglycerides are the main constituents of body fat in humans and other animals, as well as vegetable fat. They are also present in the blood to enable the bidirectional transference of adipose fat and blood glucose from the liver, and are a major component of human skin oils. (Wikipedia) De novo biosynthesis of triglycerides is also known as the phosphatidic acid pathway, and it is mainly associated with the liver and adipose tissue. All membrane-localized enzymes are coloured dark green in the image. First, dihydroxyacetone phosphate (or glycerone phosphate) from glycolysis is used by the cytosolic enzyme glycerol-3-phosphate dehydrogenase [NAD(+)] to synthesize sn-glycerol 3-phosphate. Second, the mitochondrial outer membrane enzyme glycerol-3-phosphate acyltransferase esterifies an acyl-group to the sn-1 position of sn-glycerol 3-phosphate to form 1-acyl-sn-glycerol 3-phosphate (lysophosphatidic acid or LPA). The next three steps are localized to the endoplasmic reticulum membrane. The enzyme 1-acyl-sn-glycerol-3-phosphate acyltransferase converts LPA into phosphatidic acid (1,2-diacyl-sn-glycerol 3-phosphate) by esterifying an acyl-group to the sn-2 position of the glycerol backbone. Next, magnesium-dependent phosphatidate phosphatase catalyzes the conversion of phosphatidic acid into diacylglycerol. Last, the enzyme diacylglycerol O-acyltransferase synthesizes triacylglycerol from diacylglycerol and a fatty acyl-CoA.

Reactions and transport:
1. NADH + Dihydroxyacetone phosphate + Hydrogen Ion => NAD + Glycerol 3-phosphate; catalysed by Glycerol-3-phosphate dehydrogenase [NAD(+)], cytoplasmic (GPD1)
2. Anteisopentacosanoyl-CoA + Glycerol 3-phosphate => Coenzyme A + LPA(a-25:0/0:0); catalysed by Glycerol-3-phosphate acyltransferase 1, mitochondrial (GPAM)
3. LPA(a-25:0/0:0) + Lauroyl-CoA => Coenzyme A + PA(a-25:0/12:0); catalysed by 1-acyl-sn-glycerol-3-phosphate acyltransferase alpha (AGPAT1)
4. Water + PA(a-25:0/12:0) => Phosphate + DG(a-25:0/12:0/0:0); catalysed by Phosphatidate phosphatase LPIN1 (LPIN1)
5. Anteisotridecanoyl-CoA + DG(a-25:0/12:0/0:0) => Coenzyme A + TG(a-25:0/12:0/a-13:0); catalysed by Diacylglycerol O-acyltransferase 1 (DGAT1)

Linked pathways:
Glycolysis via Dihydroxyacetone phosphate

Proteins:
Glycerol-3-phosphate acyltransferase 1, mitochondrial (GPAM, Q9HCL2); Glycerol-3-phosphate dehydrogenase [NAD(+)], cytoplasmic (GPD1, P21695); 1-acyl-sn-glycerol-3-phosphate acyltransferase alpha (AGPAT1, Q99943); Diacylglycerol O-acyltransferase 1 (DGAT1, O75907); Phosphatidate phosphatase LPIN1 (LPIN1, Q14693)

Metabolites:
Anteisopentacosanoyl-CoA; Anteisotridecanoyl-CoA; Coenzyme A; DG(a-25:0/12:0/0:0); Dihydroxyacetone phosphate; Glycerol 3-phosphate; Hydrogen Ion; LPA(a-25:0/0:0); Lauroyl-CoA; NAD; NADH; PA(a-25:0/12:0); Phosphate; TG(a-25:0/12:0/a-13:0); Water

References:
PMID 18238778, PMID 21873652, PMID 16214399, PMID 8944226, PMID 24549054, PMID 7772607, PMID 14702039, PMID 17974005